Pathway: 2-Oxocarboxylic acid metabolism - Streptococcus constellatus subsp. pharyngis C1050
KEGG pathway scg01210
Organism: Streptococcus constellatus subsp. pharyngis C1050 (Prokaryotes > Bacteria > Bacilli > Streptococcus)
Genes are placed on KEGG's reference pathway by orthology. The organism may not use every step.
Class: Pathway map

2-Oxocarboxylic acids, also called 2-oxo acids and alpha-keto acids, are the most elementary set of metabolites that includes pyruvate (2-oxopropanoate), 2-oxobutanoate, oxaloacetate (2-oxosuccinate) and 2-oxoglutarate. This diagram illustrates the architecture of chain extension and modification reaction modules for 2-oxocarboxylic acids. The chain extension module RM001 is a tricarboxylic pathway where acetyl-CoA derived carbon is used to extend the chain length by one. The chain modification modules RM002 (including RM032) and RM033, together with a reductive amination step (RC00006 or RC00036), generate basic and branched-chain amino acids, respectively. The modification module RM030 is used in the biosynthesis of glucosinolates, a class of plant secondary metabolites, for conversion to oxime followed by addition of thio-glucose moiety. Furthermore, the chain extension from 2-oxoadipate to 2-oxosuberate is followed by coenzyme B biosynthesis in methonogenic archaea.

Reactions:
- Pyruvate => (S)-2-Acetolactate. (S)-2-Acetolactate + CO2 <=> 2 Pyruvate (R00226, EC 2.2.1.6). Catalysed by acetolactate synthase I/II/III large subunit: SCI_0645.
- 2-Oxobutanoate => (S)-2-Aceto-2-hydroxybutanoate. Pyruvate + 2-Oxobutanoate <=> (S)-2-Aceto-2-hydroxybutanoate + CO2 (R08648, EC 2.2.1.6). Catalysed by acetolactate synthase I/II/III large subunit: SCI_0645.
- L-Glutamate => N-Acetyl-L-glutamate. Acetyl-CoA + L-Glutamate <=> CoA + N-Acetyl-L-glutamate (R00259, EC 2.3.1.1). Catalysed by N-acetylglutamate synthase: SCI_0154.
- L-Aspartate => 4-Phospho-L-aspartate. ATP + L-Aspartate <=> ADP + 4-Phospho-L-aspartate (R00480, EC 2.7.2.4). Catalysed by aspartate kinase: lysC (SCI_0313).
- 4-Phospho-L-aspartate => L-Aspartate 4-semialdehyde. L-Aspartate 4-semialdehyde + Orthophosphate + NADP+ <=> 4-Phospho-L-aspartate + NADPH + H+ (R02291, EC 1.2.1.11). Catalysed by aspartate-semialdehyde dehydrogenase: asd (SCI_0754).
- 2-Oxoglutarate <=> L-Glutamate. L-Alanine + 2-Oxoglutarate <=> Pyruvate + L-Glutamate (R00258, EC 2.6.1.2). Catalysed by alanine-synthesizing transaminase: aspC (SCI_1576).
- 2-Oxoglutarate => Succinyl-CoA. 2-Oxoglutarate + CoA + NAD+ <=> Succinyl-CoA + CO2 + NADH + H+ (R08549, EC 1.2.1.105). Catalysed by dihydrolipoyl dehydrogenase: acoL (SCI_0936).
- 2-Oxoadipate => Glutaryl-CoA. 2-Oxoadipate + CoA + NAD+ <=> Glutaryl-CoA + CO2 + NADH + H+ (R01933, EC 1.2.1.-). Catalysed by dihydrolipoyl dehydrogenase: acoL.
- Pyruvate => Acetyl-CoA. Pyruvate + CoA + NAD+ <=> Acetyl-CoA + CO2 + NADH + H+ (R00209, EC 1.2.1.104). Catalysed by pyruvate dehydrogenase E1 component subunit alpha: acoA (SCI_0939); pyruvate dehydrogenase E1 component subunit beta: acoB (SCI_0938); dihydrolipoyl dehydrogenase: acoL; pyruvate dehydrogenase E2 component (dihydrolipoyllysine-residue acetyltransferase): acoC (SCI_0937).
- (S)-2-Acetolactate => (R)-Acetoin. (S)-2-Acetolactate <=> (R)-Acetoin + CO2 (R02948, EC 4.1.1.5). Catalysed by acetolactate decarboxylase: aldB (SCI_0646).
- 3-Methyl-2-oxobutanoic acid => 2-Methylpropanoyl-CoA. 3-Methyl-2-oxobutanoic acid + CoA + NAD+ <=> 2-Methylpropanoyl-CoA + CO2 + NADH + H+ (R01210, EC 1.2.1.25). Catalysed by dihydrolipoyl dehydrogenase: acoL.
- (S)-3-Methyl-2-oxopentanoic acid => (S)-2-Methylbutanoyl-CoA. (S)-3-Methyl-2-oxopentanoic acid + CoA + NAD+ <=> (S)-2-Methylbutanoyl-CoA + CO2 + NADH + H+ (R03171, EC 1.2.1.25). Catalysed by dihydrolipoyl dehydrogenase: acoL.
- 4-Methyl-2-oxopentanoate => 3-Methylbutanoyl-CoA. 4-Methyl-2-oxopentanoate + CoA + NAD+ <=> 3-Methylbutanoyl-CoA + CO2 + NADH + H+ (R01651, EC 1.2.1.25). Catalysed by dihydrolipoyl dehydrogenase: acoL.

Modules complete in this genome:
- Pyruvate oxidation, pyruvate => acetyl-CoA (M00307)
